P2_B6 (Mvgnu/glyclact): Sulfur metabolism
Organism: an organism or community that the file does not name
8 reactions and 5 genes.
The model file names no subsystems; reactions are grouped by the subsystem or pathway that their identifiers have in BiGG, VMH, KEGG or MetaCyc, so a group may be only a fragment of its pathway.

- Adenosine 5'-phosphosulfate + Reduced thioredoxin → AMP + 2 H+ + Sulfite + Oxidized thioredoxin in the cytosol. Adenosine 5'-phosphosulfate reductase; (EC 1.8.4.10), encoded by PPNIJLAK_01820 or PPNIJLAK_03579.
- Oxidized glutathione + Hydrogen sulfide + Sulfite → 2 Reduced glutathione + Thiosulfate in the cytosol. Thiosulfate Reductase (EC 2.8.1.3), no gene assigned.
- Reduced FMN + O2 + Pentanesulfonate → FMN C17H19N4O9P + H2O + H+ + Pentanal + Sulfite in the cytosol. FMNH2 dependent monooxygenase  pentanesulfonate, encoded by PPNIJLAK_00674.
- Reduced FMN + O2 + Taurine → Aminoacetaldehyde + FMN C17H19N4O9P + H2O + H+ + Sulfite in the cytosol. FMNH2 dependent monooxygenase, encoded by PPNIJLAK_00674.
- Aminoacetaldehyde + H2O + NAD+ ⇌ Glycine + 2 H+ + NADH in the cytosol. Aminoacetaldehyde oxidation, no gene assigned.
- Bimane conjugated mycothiol (mtb) + H2O → Acetyl-cystine-bimane + 1D-myo-inositol 2-deoxy-D-glucopyranoside in the cytosol. MSHAMID, encoded by PPNIJLAK_01541.
- Acetyl-CoA + Cys-1D-myo-inositol 2-deoxy-D-glucopyranoside → CoA + Mycothiol (reduced) in the cytosol. Mycothiol synthase, encoded by PPNIJLAK_03491.
- 2 H+ + Adenosine 3',5'-bisphosphate + Sulfate ⇌ H2O + 3'-Phosphoadenylyl sulfate in the cytosol. PAPSSH (EC 3.6.2.2), no gene assigned.